One subsystem of Path2Models BMID000000142607, a genome-scale metabolic model of Bifidobacterium breve (strain NCIMB 8807 / UCC2003): 5 reactions and 6 genes.
The model assigns no subsystems; reactions are grouped by the KEGG pathway of their KEGG reaction, so a group may be only a fragment of its pathway. Arrows are two-way because the pipeline did not curate directions.

1. ATP:D-glucose 6-phosphotransferase, EC 2.7.1.1, 2.7.1.2
   H(+) + beta-D-glucose 6-phosphate(2-) + ADP <-> ATP + D-glucopyranose  (intracellular)
   Genes: Bbr_0161 or Bbr_1488

2. 1D-myo-Inositol 3-phosphate phosphohydrolase, EC 3.1.3.25
   H2O + 1D-myo-inositol 3-phosphate(2-) <-> myo-inositol + phosphate  (intracellular)
   Genes: Bbr_1382

3. dTDPglucose 4,6-hydro-lyase, EC 4.2.1.46
   H2O + dTDP-4-dehydro-6-deoxy-alpha-D-glucose <-> dTDP-alpha-D-glucose  (intracellular)
   Genes: Bbr_1799

4. dTTP:alpha-D-glucose-1-phosphate thymidylyltransferase, EC 2.7.7.24, 2.7.7.33
   H(+) + diphosphate(3-) + dTDP-alpha-D-glucose <-> H(+) + dTTP(3-) + alpha-D-glucose 1-phosphate(2-)  (intracellular)
   Genes: Bbr_1797

5. alpha-D-Glucose 1-phosphate 1,6-phosphomutase, EC 5.4.2.2, 5.4.2.5
   beta-D-glucose 6-phosphate(2-) <-> alpha-D-glucose 1-phosphate(2-)  (intracellular)
   Genes: Bbr_1595

Genes: Bbr_0161, Bbr_1488, Bbr_1382, Bbr_1799, Bbr_1797, Bbr_1595

Subsystem: Streptomycin biosynthesis